Peptidoglycan biosynthesis in Streptococcus sp. FDAARGOS_522
Subsystem of 2420310.3 (emmamglass/PATHGENN), a genome-scale metabolic model of Streptococcus sp. FDAARGOS_522. It holds 7 reactions and 11 genes.
The model file names no subsystems; reactions are grouped by the subsystem or pathway that their identifiers have in BiGG, VMH, KEGG or MetaCyc, so a group may be only a fragment of its pathway.
Identifiers like psed:DM292_00360 are KEGG genes, often of other species, which seem to stand in for this genome's matching genes.

1. Undecaprenyl-diphosphate phosphohydrolase, EC 3.6.1.27
   Bactoprenyl diphosphate + H2O => Undecaprenylphosphate + Phosphate + 2 H+  (cytosol)
   Genes: psed:DM292_00360 or sag:SAG0138 or pdm:ADU72_1876 or sagm:BSA_14830

2. Udpmurac(Oyl-L-Ala-D-Gamma-Glu-L-Lys-D-Ala-D-Ala):Undecaprenyl-Phosphate Phospho-N-Acetylmuramoyl-Pentapeptide-Transferase, EC 2.7.8.13
   UDPMurAc(oyl-L-Ala-D-gamma-Glu-L-Lys-D-Ala-D-Ala) + Undecaprenylphosphate <=> MurAc(oyl-L-Ala-D-gamma-Glu-L-Lys-D-Ala-D-Ala)-diphospho- undecaprenol + UMP  (cytosol)
   Genes: sag:SAG0288

3. Udp-N-Acetylmuramoyl-L-Alanyl-Gamma-D-Glutamyl-Meso-2,6-Diaminopimeloyl-D-Alanyl-D-Alanine:Undecaprenyl-Phosphate Phospho-N-Acetylmuramoyl-Pentapeptide-Transferase, EC 2.7.8.13
   Undecaprenylphosphate + UDP-N-acetylmuramoyl-L-alanyl-D-glutamyl-6-carboxy-L-lysyl-D-alanyl- D-alanine <=> UMP + Undecaprenyl-diphospho-N-acetylmuramoyl-L-alanyl-D-glutamyl-meso-2-6-diaminopimeloyl-D-alanyl-D-alanine  (cytosol)
   Genes: sag:SAG0288

4. Udp-N-Acetyl-D-Glucosamine:Undecaprenyl-Diphospho-N-Acetylmuramoyl-L-Alanyl-Gamma-D-Glutamyl-Meso-2,6-Diaminopimeloyl-D-Alanyl-D-Alanine 4-Beta-N-Acetylglucosaminlytransferase, EC 2.4.1.227
   Undecaprenyl-diphospho-N-acetylmuramoyl-L-alanyl-D-glutamyl-meso-2-6-diaminopimeloyl-D-alanyl-D-alanine + UDP-N-acetylglucosamine <=> Undecaprenyl-diphospho-N-acetylmuramoyl--N-acetylglucosamine-L-ala-D-glu-meso-2-6-diaminopimeloyl-D-ala-D-ala + UDP  (cytosol)
   Genes: sag:SAG0476

5. Udp-N-Acetyl-D-Glucosamine:N-Acetyl-Alpha-D-Muramyl(Oyl-L-Ala-Gamma-D-Glu-L-Lys-D-Ala-D-Ala)-Diphosphoundecaprenol 4-Beta-N-Acetylglucosaminlytransferase, EC 2.4.1.227
   MurAc(oyl-L-Ala-D-gamma-Glu-L-Lys-D-Ala-D-Ala)-diphospho- undecaprenol + UDP-N-acetylglucosamine <=> Undecaprenyl-diphospho-N-acetylmuramoyl-(N-acetylglucosamine)-L-alanyl-gamma-D-glutamyl-L-lysyl-D-alanyl-D-alanine + UDP  (cytosol)
   Genes: sag:SAG0476

6. Udp-N-Acetylmuramoyl-L-Alanyl-D-Glutamate:L-Lysine Gamma-Ligase (Adp-Forming), EC 6.3.2.7
   L-Lysine + ATP + UDP-N-acetylmuramoyl-L-alanyl-D-glutamate => UDP-N-acetylmuramoyl-L-alanyl-D-glutamyl-L-lysine + ADP + Phosphate + H+  (cytosol)
   Genes: sak:SAK_1424

7. Udp-N-Acetylmuramoyl-L-Alanyl-D-Glutamyl-L-Lysine:Alanyl-D-Alanine Ligase (Adp-Forming), EC 6.3.2.10
   UDP-N-acetylmuramoyl-L-alanyl-D-glutamyl-L-lysine + ATP + Ala-Ala <=> UDP-N-acetylmuramoyl-L-alanyl-D-glutamyl-L-lysyl-D-alanyl-D-alanine + ADP + Phosphate + H+  (cytosol)
   Genes: halk:CUU95_12670 or sag:SAG0768 or hmo:HM1_1592 or slac:SKTS_14590

Genes: sag:SAG0476, halk:CUU95_12670, sag:SAG0768, hmo:HM1_1592, slac:SKTS_14590, psed:DM292_00360, sag:SAG0138, pdm:ADU72_1876, sagm:BSA_14830, sak:SAK_1424, sag:SAG0288